pairedModel_3B05_Kbase.sbml_B2R09_Kbase (ashi198/FBA_analysis): Transport (part 2 of 2)
Organism: an organism or community that the file does not name
265 reactions.
The model file names no subsystems; reactions are grouped by the subsystem or pathway that their identifiers have in BiGG, VMH, KEGG or MetaCyc, so a group may be only a fragment of its pathway.

143. TRANS RXNBWI 115525cemaizeexpNA plus
   H plus [cytosol_0] + Na plus [extracellular space] <=> H plus [extracellular space] + Na plus [cytosol_0]
   Note: PROTEIN_ASSOCIATION:((B2R09.fsa_assembly.RAST.CDS.2901 or B2R09.fsa_assembly.RAST.CDS.1450) or B2R09.fsa_assembly.RAST.CDS.3183 or B2R09.fsa_assembly.RAST.CDS.3183 or B2R09.fsa_assembly.RAST.CDS.3382)

144. Transport of succinate extracellular
   H plus [extracellular space] + Succinate [extracellular space] <=> H plus [cytosol_0] + Succinate [cytosol_0]
   Note: PROTEIN_ASSOCIATION:(B2R09.fsa_assembly.RAST.CDS.350 or B2R09.fsa_assembly.RAST.CDS.693 or B2R09.fsa_assembly.RAST.CDS.2388 or B2R09.fsa_assembly.RAST.CDS.1109 or B2R09.fsa_assembly.RAST.CDS.1620 or B2R09.fsa_assembly.RAST.CDS.3411 or B2R09.fsa_assembly.RAST.CDS.941 or B2R09.fsa_assembly.RAST.CDS.664 or B2R09.fsa_assembly.RAST.CDS.723 or B2R09.fsa_assembly.RAST.CDS.2242 or B2R09.fsa_assembly.RAST.CDS.2803 or B2R09.fsa_assembly.RAST.CDS.1490 or B2R09.fsa_assembly.RAST.CDS.2746 or B2R09.fsa_assembly.RAST.CDS.529 or B2R09.fsa_assembly.RAST.CDS.576)

145. cytochrome bd oxidase 2 protons translocated
   4 H plus [cytosol_0] + 0.5 O2 [cytosol_0] + cytochrome bo red [cytosol_0] => 2 H plus [extracellular space] + H2O [cytosol_0] + cytochrome bo ox [cytosol_0]
   Note: PROTEIN_ASSOCIATION:Unknown

146. TRANS RXN 3ce
   H plus [extracellular space] + K plus [extracellular space] <=> H plus [cytosol_0] + K plus [cytosol_0]
   Note: PROTEIN_ASSOCIATION:(B2R09.fsa_assembly.RAST.CDS.3146 or (B2R09.fsa_assembly.RAST.CDS.3147 or B2R09.fsa_assembly.RAST.CDS.1044))

147. phosphate ABC transporter permease protein
   PPi [cytosol_0] + H plus [cytosol_0] => H plus [extracellular space] + PPi [extracellular space]
   Note: PROTEIN_ASSOCIATION:B2R09.fsa_assembly.RAST.CDS.618

148. TRANS RXNBWI 115637cemaizeexpL ALPHA ALANINE
   H plus [extracellular space] + L Alanine [extracellular space] <=> H plus [cytosol_0] + L Alanine [cytosol_0]
   Note: PROTEIN_ASSOCIATION:B2R09.fsa_assembly.RAST.CDS.2510

149. Alanine Sodium symporter
   L Alanine [extracellular space] + Na plus [extracellular space] <=> L Alanine [cytosol_0] + Na plus [cytosol_0]
   Note: PROTEIN_ASSOCIATION:B2R09.fsa_assembly.RAST.CDS.2510

150. glycine transport in via sodium symport periplasm
   Glycine [extracellular space] + Na plus [extracellular space] <=> Glycine [cytosol_0] + Na plus [cytosol_0]
   Note: PROTEIN_ASSOCIATION:B2R09.fsa_assembly.RAST.CDS.2575

151. TRANS RXNBWI 115637cemaizeexpGLY
   H plus [extracellular space] + Glycine [extracellular space] <=> H plus [cytosol_0] + Glycine [cytosol_0]
   Note: PROTEIN_ASSOCIATION:Unknown

152. cytochrome oxidase bo3 ubiquinol 8 25 protons
   2.5 H plus [cytosol_0] + Ubiquinol 8 [cytosol_0] + 0.5 O2 [cytosol_0] => 2.5 H plus [extracellular space] + H2O [cytosol_0] + Ubiquinone 8 [cytosol_0]
   Note: PROTEIN_ASSOCIATION:((B2R09.fsa_assembly.RAST.CDS.704 and B2R09.fsa_assembly.RAST.CDS.703) or (B2R09.fsa_assembly.RAST.CDS.778 or B2R09.fsa_assembly.RAST.CDS.2198) or (B2R09.fsa_assembly.RAST.CDS.1418 and B2R09.fsa_assembly.RAST.CDS.1419))

153. D alanine transport via proton symport
   H plus [extracellular space] + D Alanine [extracellular space] <=> H plus [cytosol_0] + D Alanine [cytosol_0]
   Note: PROTEIN_ASSOCIATION:B2R09.fsa_assembly.RAST.CDS.2510

154. Inorganic phosphate transporter
   H plus [cytosol_0] + Phosphate [cytosol_0] => H plus [extracellular space] + Phosphate [extracellular space]
   Note: PROTEIN_ASSOCIATION:B2R09.fsa_assembly.RAST.CDS.618

155. sulfate transport in via proton symport
   H plus [extracellular space] + Sulfate [extracellular space] <=> H plus [cytosol_0] + Sulfate [cytosol_0]
   Note: PROTEIN_ASSOCIATION:B2R09.fsa_assembly.RAST.CDS.87

156. cytochrome oxidase bd menaquinol 8 2 protons periplasm
   2 H plus [cytosol_0] + 0.5 O2 [cytosol_0] + Menaquinol 8 [cytosol_0] => 2 H plus [extracellular space] + H2O [cytosol_0] + Menaquinone 8 [cytosol_0]
   Note: PROTEIN_ASSOCIATION:(B2R09.fsa_assembly.RAST.CDS.1418 or B2R09.fsa_assembly.RAST.CDS.703 or B2R09.fsa_assembly.RAST.CDS.1419 or B2R09.fsa_assembly.RAST.CDS.704 or (B2R09.fsa_assembly.RAST.CDS.2198 or B2R09.fsa_assembly.RAST.CDS.778))

157. TRANS RXN 99cp
   H plus [extracellular space] + Choline [extracellular space] <=> H plus [cytosol_0] + Choline [cytosol_0]
   Note: PROTEIN_ASSOCIATION:(B2R09.fsa_assembly.RAST.CDS.719 or B2R09.fsa_assembly.RAST.CDS.512)

158. cytochrome c oxidase H plus e 2
   6 H plus [cytosol_0] + 0.5 O2 [cytosol_0] + 2 Cytochrome c2 plus [cytosol_0] => 4 H plus [extracellular space] + H2O [cytosol_0] + 2 Cytochrome c3 plus [cytosol_0]
   Note: PROTEIN_ASSOCIATION:((B2R09.fsa_assembly.RAST.CDS.1504 or B2R09.fsa_assembly.RAST.CDS.1806) and (B2R09.fsa_assembly.RAST.CDS.1508 or B2R09.fsa_assembly.RAST.CDS.1807) and (B2R09.fsa_assembly.RAST.CDS.1806 or B2R09.fsa_assembly.RAST.CDS.767))

159. L lysine transport out via proton antiport reversible
   H plus [extracellular space] + L Lysine [cytosol_0] <=> H plus [cytosol_0] + L Lysine [extracellular space]
   Note: PROTEIN_ASSOCIATION:(B2R09.fsa_assembly.RAST.CDS.1457 or B2R09.fsa_assembly.RAST.CDS.1764 or B2R09.fsa_assembly.RAST.CDS.83 or B2R09.fsa_assembly.RAST.CDS.1917)

160. ATP phosphohydrolase polar amino acid importing
   ATP [cytosol_0] + H2O [cytosol_0] + L Lysine [extracellular space] => H plus [cytosol_0] + ADP [cytosol_0] + Phosphate [cytosol_0] + L Lysine [cytosol_0]
   Note: PROTEIN_ASSOCIATION:((B2R09.fsa_assembly.RAST.CDS.2771 or B2R09.fsa_assembly.RAST.CDS.2924) or (B2R09.fsa_assembly.RAST.CDS.2927 or B2R09.fsa_assembly.RAST.CDS.2774))

161. TRANS RXNBWI 115637cemaizeexpILE
   H plus [extracellular space] + L Isoleucine [extracellular space] <=> H plus [cytosol_0] + L Isoleucine [cytosol_0]
   Note: PROTEIN_ASSOCIATION:Unknown

162. TRANS RXNBWI 115637cemaizeexpL ASPARTATE
   H plus [extracellular space] + L Aspartate [extracellular space] <=> H plus [cytosol_0] + L Aspartate [cytosol_0]
   Note: PROTEIN_ASSOCIATION:Unknown

163. Biotin uptake
   H plus [extracellular space] + BIOT [extracellular space] <=> H plus [cytosol_0] + BIOT [cytosol_0]
   Note: PROTEIN_ASSOCIATION:Unknown

164. spermidine transport in via proton antiport
   H plus [extracellular space] + Spermidine [cytosol_0] <=> H plus [cytosol_0] + Spermidine [extracellular space]
   Note: PROTEIN_ASSOCIATION:Unknown

165. S adenosylmethionine permease SAM3
   H plus [extracellular space] + S Adenosyl L methionine [extracellular space] <=> H plus [cytosol_0] + S Adenosyl L methionine [cytosol_0]
   Note: PROTEIN_ASSOCIATION:Unknown

166. folate transport via proton simport
   H plus [extracellular space] + Folate [extracellular space] <=> H plus [cytosol_0] + Folate [cytosol_0]
   Note: PROTEIN_ASSOCIATION:Unknown

167. TRANS RXNBWI 115637cemaizeexpVAL
   H plus [extracellular space] + L Valine [extracellular space] <=> H plus [cytosol_0] + L Valine [cytosol_0]
   Note: PROTEIN_ASSOCIATION:Unknown

168. TRANS RXNBWI 115637cemaizeexpGLN
   H plus [extracellular space] + L Glutamine [extracellular space] <=> H plus [cytosol_0] + L Glutamine [cytosol_0]
   Note: PROTEIN_ASSOCIATION:Unknown

169. riboflavin transport in via proton symport
   H plus [extracellular space] + Riboflavin [extracellular space] <=> H plus [cytosol_0] + Riboflavin [cytosol_0]
   Note: PROTEIN_ASSOCIATION:Unknown

170. TRANS RXNBWI 115637cemaizeexpMET
   H plus [extracellular space] + L Methionine [extracellular space] <=> H plus [cytosol_0] + L Methionine [cytosol_0]
   Note: PROTEIN_ASSOCIATION:Unknown

171. TRANS RXNBWI 115637cemaizeexpTHR
   H plus [extracellular space] + L Threonine [extracellular space] <=> H plus [cytosol_0] + L Threonine [cytosol_0]
   Note: PROTEIN_ASSOCIATION:Unknown

172. TRANS RXNBWI 115637cemaizeexpGLT
   H plus [extracellular space] + L Glutamate [extracellular space] <=> H plus [cytosol_0] + L Glutamate [cytosol_0]
   Note: PROTEIN_ASSOCIATION:Unknown

173. TRANS RXNBWI 115637cemaizeexpSER
   H plus [extracellular space] + L Serine [extracellular space] <=> H plus [cytosol_0] + L Serine [cytosol_0]
   Note: PROTEIN_ASSOCIATION:Unknown

174. ABC 5 RXNcp
   ATP [cytosol_0] + H2O [cytosol_0] + Cbl [extracellular space] <=> H plus [cytosol_0] + ADP [cytosol_0] + Phosphate [cytosol_0] + Cbl [cytosol_0]
   Note: PROTEIN_ASSOCIATION:Unknown

175. Pantothenate reversible transport via proton symport
   H plus [extracellular space] + PAN [extracellular space] <=> H plus [cytosol_0] + PAN [cytosol_0]
   Note: PROTEIN_ASSOCIATION:Unknown

176. TRANS RXNBWI 115637cemaizeexpARG
   H plus [extracellular space] + L Arginine [extracellular space] <=> H plus [cytosol_0] + L Arginine [cytosol_0]
   Note: PROTEIN_ASSOCIATION:Unknown

177. arginineornithine antiporter periplasm
   Ornithine [cytosol_0] + L Arginine [extracellular space] <=> Ornithine [extracellular space] + L Arginine [cytosol_0]
   Note: PROTEIN_ASSOCIATION:(B2R09.fsa_assembly.RAST.CDS.668 or B2R09.fsa_assembly.RAST.CDS.1768)

178. ornithine transport via ABC system
   ATP [cytosol_0] + H2O [cytosol_0] + Ornithine [extracellular space] => H plus [cytosol_0] + ADP [cytosol_0] + Phosphate [cytosol_0] + Ornithine [cytosol_0]
   Note: PROTEIN_ASSOCIATION:(B2R09.fsa_assembly.RAST.CDS.2772 or (B2R09.fsa_assembly.RAST.CDS.2771 or B2R09.fsa_assembly.RAST.CDS.2924) or (B2R09.fsa_assembly.RAST.CDS.2927 or B2R09.fsa_assembly.RAST.CDS.2774))

179. Transport of putrescine extracellular
   H plus [extracellular space] + Putrescine [extracellular space] <=> H plus [cytosol_0] + Putrescine [cytosol_0]
   Note: PROTEIN_ASSOCIATION:Unknown

180. TRANS RXNBWI 115637cemaizeexpCYS
   H plus [extracellular space] + L Cysteine [extracellular space] <=> H plus [cytosol_0] + L Cysteine [cytosol_0]
   Note: PROTEIN_ASSOCIATION:Unknown

181. TRANS RXNBWI 115637cemaizeexpPRO
   H plus [extracellular space] + L Proline [extracellular space] <=> H plus [cytosol_0] + L Proline [cytosol_0]
   Note: PROTEIN_ASSOCIATION:Unknown

182. TRANS RXNBWI 115637cemaizeexpTRP
   H plus [extracellular space] + L Tryptophan [extracellular space] <=> H plus [cytosol_0] + L Tryptophan [cytosol_0]
   Note: PROTEIN_ASSOCIATION:Unknown

183. Thiamine transporter
   H plus [extracellular space] + Thiamin [extracellular space] <=> H plus [cytosol_0] + Thiamin [cytosol_0]
   Note: PROTEIN_ASSOCIATION:Unknown

184. TRANS RXNBWI 115637cemaizeexpTYR
   H plus [extracellular space] + L Tyrosine [extracellular space] <=> H plus [cytosol_0] + L Tyrosine [cytosol_0]
   Note: PROTEIN_ASSOCIATION:Unknown

185. TRANS RXNBWI 115637cemaizeexpHIS
   H plus [extracellular space] + L Histidine [extracellular space] <=> H plus [cytosol_0] + L Histidine [cytosol_0]
   Note: PROTEIN_ASSOCIATION:Unknown

186. TRANS RXNBWI 115637cemaizeexpPHE
   H plus [extracellular space] + L Phenylalanine [extracellular space] <=> H plus [cytosol_0] + L Phenylalanine [cytosol_0]
   Note: PROTEIN_ASSOCIATION:Unknown

187. TRANS RXNBWI 115637cemaizeexpLEU
   H plus [extracellular space] + L Leucine [extracellular space] <=> H plus [cytosol_0] + L Leucine [cytosol_0]
   Note: PROTEIN_ASSOCIATION:Unknown

188. TRANS RXNBWI 115637cemaizeexpASN
   H plus [extracellular space] + L Asparagine [extracellular space] <=> H plus [cytosol_0] + L Asparagine [cytosol_0]
   Note: PROTEIN_ASSOCIATION:Unknown

189. calcium transport inout via proton antiporter
   H plus [cytosol_0] + Ca2 plus [extracellular space] => H plus [extracellular space] + Ca2 plus [cytosol_0]
   Note: PROTEIN_ASSOCIATION:Unknown

190. manganese transport in via proton symport
   H plus [extracellular space] + Mn2 plus [extracellular space] => H plus [cytosol_0] + Mn2 plus [cytosol_0]
   Note: PROTEIN_ASSOCIATION:Unknown

191. Chlorideproton antiport
   H plus [cytosol_0] + 2 Cl [extracellular space] => H plus [extracellular space] + 2 Cl [cytosol_0]
   Note: PROTEIN_ASSOCIATION:Unknown

192. spermidine transport via ABC system
   ATP [cytosol_0] + H2O [cytosol_0] + Spermidine [extracellular space] => H plus [cytosol_0] + ADP [cytosol_0] + Phosphate [cytosol_0] + Spermidine [cytosol_0]
   Note: PROTEIN_ASSOCIATION:((B2R09.fsa_assembly.RAST.CDS.1844 and B2R09.fsa_assembly.RAST.CDS.1892 and B2R09.fsa_assembly.RAST.CDS.1890 and B2R09.fsa_assembly.RAST.CDS.1775 and B2R09.fsa_assembly.RAST.CDS.1891) or (B2R09.fsa_assembly.RAST.CDS.1928 or B2R09.fsa_assembly.RAST.CDS.2184 or B2R09.fsa_assembly.RAST.CDS.1675) or (B2R09.fsa_assembly.RAST.CDS.1929 or B2R09.fsa_assembly.RAST.CDS.2185 or B2R09.fsa_assembly.RAST.CDS.1674) or (B2R09.fsa_assembly.RAST.CDS.1930 or B2R09.fsa_assembly.RAST.CDS.2182 or B2R09.fsa_assembly.RAST.CDS.1673) or (B2R09.fsa_assembly.RAST.CDS.1846 or B2R09.fsa_assembly.RAST.CD

193. TRANS RXN 187ce
   K plus [cytosol_0] => K plus [extracellular space]
   Note: PROTEIN_ASSOCIATION:(B2R09.fsa_assembly.RAST.CDS.1366 or B2R09.fsa_assembly.RAST.CDS.735 or B2R09.fsa_assembly.RAST.CDS.1344)

194. cytochrome bo reductase ubiquinol 2 protons
   Ubiquinol 8 [cytosol_0] + cytochrome bo ox [cytosol_0] => 2 H plus [extracellular space] + Ubiquinone 8 [cytosol_0] + cytochrome bo red [cytosol_0]
   Note: PROTEIN_ASSOCIATION:Unknown

195. phosphate transport inout via three Na plus symporter
   Phosphate [extracellular space] + 3 Na plus [extracellular space] => Phosphate [cytosol_0] + 3 Na plus [cytosol_0]
   Note: PROTEIN_ASSOCIATION:B2R09.fsa_assembly.RAST.CDS.485

196. TRANS RXNAVI 26568ce
   O2 [extracellular space] => O2 [cytosol_0]
   Note: PROTEIN_ASSOCIATION:Unknown

197. CO2 transporter via diffusion
   CO2 [extracellular space] <=> CO2 [cytosol_0]
   Note: PROTEIN_ASSOCIATION:Unknown

198. D glucose transport via PEP Pyr PTS
   Phosphoenolpyruvate [cytosol_0] + D Glucose [extracellular space] => Pyruvate [cytosol_0] + D glucose 6 phosphate [cytosol_0]
   Note: PROTEIN_ASSOCIATION:Unknown

199. Lead Pb plus 2 ABC transporter
   ATP [cytosol_0] + H2O [cytosol_0] + Pb [cytosol_0] => H plus [cytosol_0] + ADP [cytosol_0] + Phosphate [cytosol_0] + Pb [extracellular space]
   Note: PROTEIN_ASSOCIATION:B2R09.fsa_assembly.RAST.CDS.623

200. oligopeptide transporting ATPase
   ATP [cytosol_0] + H2O [cytosol_0] + L alanylglycine [extracellular space] => H plus [cytosol_0] + ADP [cytosol_0] + Phosphate [cytosol_0] + L alanylglycine [cytosol_0]
   Note: PROTEIN_ASSOCIATION:B2R09.fsa_assembly.RAST.CDS.2966

201. Dipeptide transport via ABC system ala thr
   ATP [cytosol_0] + H2O [cytosol_0] + ala L Thr L [extracellular space] => H plus [cytosol_0] + ADP [cytosol_0] + Phosphate [cytosol_0] + ala L Thr L [cytosol_0]
   Note: PROTEIN_ASSOCIATION:B2R09.fsa_assembly.RAST.CDS.2966

202. Dipeptide transport via ABC system ala glu
   ATP [cytosol_0] + H2O [cytosol_0] + ala L glu L [extracellular space] => H plus [cytosol_0] + ADP [cytosol_0] + Phosphate [cytosol_0] + ala L glu L [cytosol_0]
   Note: PROTEIN_ASSOCIATION:B2R09.fsa_assembly.RAST.CDS.2966

203. Cadmium translocating P type ATPase
   ATP [cytosol_0] + H2O [cytosol_0] + Cd2 plus [cytosol_0] => H plus [cytosol_0] + ADP [cytosol_0] + Phosphate [cytosol_0] + Cd2 plus [extracellular space]
   Note: PROTEIN_ASSOCIATION:B2R09.fsa_assembly.RAST.CDS.623

204. ATP phosphohydrolase glycerol 3 phosphate importing
   ATP [cytosol_0] + H2O [cytosol_0] + Glycerol 3 phosphate [extracellular space] => H plus [cytosol_0] + ADP [cytosol_0] + Phosphate [cytosol_0] + Glycerol 3 phosphate [cytosol_0]
   Note: PROTEIN_ASSOCIATION:((B2R09.fsa_assembly.RAST.CDS.2212 or B2R09.fsa_assembly.RAST.CDS.1876) or B2R09.fsa_assembly.RAST.CDS.1875 or B2R09.fsa_assembly.RAST.CDS.1874 or B2R09.fsa_assembly.RAST.CDS.1873)

205. nonpolar amino acid transporting ATPase
   ATP [cytosol_0] + H2O [cytosol_0] + L Leucine [extracellular space] => H plus [cytosol_0] + ADP [cytosol_0] + Phosphate [cytosol_0] + L Leucine [cytosol_0]
   Note: PROTEIN_ASSOCIATION:(B2R09.fsa_assembly.RAST.CDS.2686 or (B2R09.fsa_assembly.RAST.CDS.982 or B2R09.fsa_assembly.RAST.CDS.2685) or B2R09.fsa_assembly.RAST.CDS.2687 or B2R09.fsa_assembly.RAST.CDS.964 or B2R09.fsa_assembly.RAST.CDS.985 or (B2R09.fsa_assembly.RAST.CDS.1695 or B2R09.fsa_assembly.RAST.CDS.981) or B2R09.fsa_assembly.RAST.CDS.961 or (B2R09.fsa_assembly.RAST.CDS.879 or B2R09.fsa_assembly.RAST.CDS.984 or B2R09.fsa_assembly.RAST.CDS.866 or B2R09.fsa_assembly.RAST.CDS.867) or (B2R09.fsa_assembly.RAST.CDS.864 or B2R09.fsa_assembly.RAST.CDS.880 or B2R09.fsa_assembly.RAST.CDS.120) or (B2R09.

206. oligopeptide transporting ATPase
   ATP [cytosol_0] + H2O [cytosol_0] + Cys Gly [extracellular space] => H plus [cytosol_0] + ADP [cytosol_0] + Phosphate [cytosol_0] + Cys Gly [cytosol_0]
   Note: PROTEIN_ASSOCIATION:(B2R09.fsa_assembly.RAST.CDS.2966 or B2R09.fsa_assembly.RAST.CDS.489 or B2R09.fsa_assembly.RAST.CDS.106)

207. TRANS RXN 173ce
   NH3 [extracellular space] <=> NH3 [cytosol_0]
   Note: PROTEIN_ASSOCIATION:(B2R09.fsa_assembly.RAST.CDS.1936 or B2R09.fsa_assembly.RAST.CDS.2083)

208. nickel transport via ABC system
   ATP [cytosol_0] + H2O [cytosol_0] + Ni2 plus [extracellular space] => H plus [cytosol_0] + ADP [cytosol_0] + Phosphate [cytosol_0] + Ni2 plus [cytosol_0]
   Note: PROTEIN_ASSOCIATION:((B2R09.fsa_assembly.RAST.CDS.105 or B2R09.fsa_assembly.RAST.CDS.2658 or B2R09.fsa_assembly.RAST.CDS.2967 or B2R09.fsa_assembly.RAST.CDS.1599 or B2R09.fsa_assembly.RAST.CDS.41 or B2R09.fsa_assembly.RAST.CDS.567 or B2R09.fsa_assembly.RAST.CDS.1556) or (B2R09.fsa_assembly.RAST.CDS.570 or B2R09.fsa_assembly.RAST.CDS.2660 or B2R09.fsa_assembly.RAST.CDS.569 or B2R09.fsa_assembly.RAST.CDS.43 or B2R09.fsa_assembly.RAST.CDS.1597 or B2R09.fsa_assembly.RAST.CDS.103 or B2R09.fsa_assembly.RAST.CDS.1554) or (B2R09.fsa_assembly.RAST.CDS.2659 or B2R09.fsa_assembly.RAST.CDS.490 or B2R09.fs

209. oligopeptide transporting ATPase
   ATP [cytosol_0] + H2O [cytosol_0] + Gly Met [extracellular space] => H plus [cytosol_0] + ADP [cytosol_0] + Phosphate [cytosol_0] + Gly Met [cytosol_0]
   Note: PROTEIN_ASSOCIATION:B2R09.fsa_assembly.RAST.CDS.2966

210. zinc transport via ABC system
   ATP [cytosol_0] + H2O [cytosol_0] + Zn2 plus [extracellular space] => H plus [cytosol_0] + ADP [cytosol_0] + Phosphate [cytosol_0] + Zn2 plus [cytosol_0]
   Note: PROTEIN_ASSOCIATION:(B2R09.fsa_assembly.RAST.CDS.2564 or B2R09.fsa_assembly.RAST.CDS.2566 or B2R09.fsa_assembly.RAST.CDS.2563)

211. ATP phosphohydrolase polar amino acid importing
   ATP [cytosol_0] + H2O [cytosol_0] + L Histidine [extracellular space] => H plus [cytosol_0] + ADP [cytosol_0] + Phosphate [cytosol_0] + L Histidine [cytosol_0]
   Note: PROTEIN_ASSOCIATION:((B2R09.fsa_assembly.RAST.CDS.2774 or B2R09.fsa_assembly.RAST.CDS.2927) or (B2R09.fsa_assembly.RAST.CDS.2771 or B2R09.fsa_assembly.RAST.CDS.2924))

212. oligopeptide transporting ATPase
   ATP [cytosol_0] + H2O [cytosol_0] + ala L asp L [extracellular space] => H plus [cytosol_0] + ADP [cytosol_0] + Phosphate [cytosol_0] + ala L asp L [cytosol_0]
   Note: PROTEIN_ASSOCIATION:B2R09.fsa_assembly.RAST.CDS.2966

213. ATP phosphohydrolase taurine importing
   ATP [cytosol_0] + H2O [cytosol_0] + Taurine [extracellular space] => H plus [cytosol_0] + ADP [cytosol_0] + Phosphate [cytosol_0] + Taurine [cytosol_0]
   Note: PROTEIN_ASSOCIATION:(B2R09.fsa_assembly.RAST.CDS.1485 or B2R09.fsa_assembly.RAST.CDS.1486 or B2R09.fsa_assembly.RAST.CDS.1487)

214. Gly Phe ABC transporters
   ATP [cytosol_0] + H2O [cytosol_0] + Gly Phe [extracellular space] => H plus [cytosol_0] + ADP [cytosol_0] + Phosphate [cytosol_0] + Gly Phe [cytosol_0]
   Note: PROTEIN_ASSOCIATION:B2R09.fsa_assembly.RAST.CDS.2966

215. Butyro betaine ABC transport
   ATP [cytosol_0] + H2O [cytosol_0] + Butyro betaine [extracellular space] => H plus [cytosol_0] + ADP [cytosol_0] + Phosphate [cytosol_0] + Butyro betaine [cytosol_0]
   Note: PROTEIN_ASSOCIATION:((B2R09.fsa_assembly.RAST.CDS.3392 or B2R09.fsa_assembly.RAST.CDS.2738 or B2R09.fsa_assembly.RAST.CDS.2631) and (B2R09.fsa_assembly.RAST.CDS.2630 or B2R09.fsa_assembly.RAST.CDS.2737 or B2R09.fsa_assembly.RAST.CDS.3393) and (B2R09.fsa_assembly.RAST.CDS.3394 or B2R09.fsa_assembly.RAST.CDS.2629 or B2R09.fsa_assembly.RAST.CDS.2736))

216. Gly Cys ABC transporters
   ATP [cytosol_0] + H2O [cytosol_0] + Gly Cys [extracellular space] => H plus [cytosol_0] + ADP [cytosol_0] + Phosphate [cytosol_0] + Gly Cys [cytosol_0]
   Note: PROTEIN_ASSOCIATION:(B2R09.fsa_assembly.RAST.CDS.2966 or B2R09.fsa_assembly.RAST.CDS.492)

217. putrescine transport via ABC system
   ATP [cytosol_0] + H2O [cytosol_0] + Putrescine [extracellular space] => H plus [cytosol_0] + ADP [cytosol_0] + Phosphate [cytosol_0] + Putrescine [cytosol_0]
   Note: PROTEIN_ASSOCIATION:((B2R09.fsa_assembly.RAST.CDS.1891 and B2R09.fsa_assembly.RAST.CDS.1775 and B2R09.fsa_assembly.RAST.CDS.1892 and B2R09.fsa_assembly.RAST.CDS.1890 and B2R09.fsa_assembly.RAST.CDS.1844) or (B2R09.fsa_assembly.RAST.CDS.1675 or B2R09.fsa_assembly.RAST.CDS.2184 or B2R09.fsa_assembly.RAST.CDS.1928) or (B2R09.fsa_assembly.RAST.CDS.2185 or B2R09.fsa_assembly.RAST.CDS.1674 or B2R09.fsa_assembly.RAST.CDS.1929) or (B2R09.fsa_assembly.RAST.CDS.2182 or B2R09.fsa_assembly.RAST.CDS.1673 or B2R09.fsa_assembly.RAST.CDS.1930) or (B2R09.fsa_assembly.RAST.CDS.1927 or B2R09.fsa_assembly.RAST.CD

218. oligopeptide transporting ATPase
   ATP [cytosol_0] + H2O [cytosol_0] + Gly Gln [extracellular space] => H plus [cytosol_0] + ADP [cytosol_0] + Phosphate [cytosol_0] + Gly Gln [cytosol_0]
   Note: PROTEIN_ASSOCIATION:B2R09.fsa_assembly.RAST.CDS.2966

219. ATP phosphohydrolase disaccharide importing
   ATP [cytosol_0] + H2O [cytosol_0] + Amylotriose [extracellular space] => H plus [cytosol_0] + ADP [cytosol_0] + Phosphate [cytosol_0] + Amylotriose [cytosol_0]
   Note: PROTEIN_ASSOCIATION:B2R09.fsa_assembly.RAST.CDS.1897

220. L asparagine transport via ABC system periplasm
   ATP [cytosol_0] + H2O [cytosol_0] + L Asparagine [extracellular space] => H plus [cytosol_0] + ADP [cytosol_0] + Phosphate [cytosol_0] + L Asparagine [cytosol_0]
   Note: PROTEIN_ASSOCIATION:(B2R09.fsa_assembly.RAST.CDS.841 or B2R09.fsa_assembly.RAST.CDS.842 or B2R09.fsa_assembly.RAST.CDS.844 or B2R09.fsa_assembly.RAST.CDS.843)

221. Heme transport via ABC system
   ATP [cytosol_0] + H2O [cytosol_0] + Heme [extracellular space] => H plus [cytosol_0] + ADP [cytosol_0] + Phosphate [cytosol_0] + Heme [cytosol_0]
   Note: PROTEIN_ASSOCIATION:(B2R09.fsa_assembly.RAST.CDS.555 or B2R09.fsa_assembly.RAST.CDS.553 or B2R09.fsa_assembly.RAST.CDS.556 or B2R09.fsa_assembly.RAST.CDS.554)

222. ATP phosphohydrolase polar amino acid importing
   ATP [cytosol_0] + H2O [cytosol_0] + L Aspartate [extracellular space] => H plus [cytosol_0] + ADP [cytosol_0] + Phosphate [cytosol_0] + L Aspartate [cytosol_0]
   Note: PROTEIN_ASSOCIATION:(B2R09.fsa_assembly.RAST.CDS.842 or B2R09.fsa_assembly.RAST.CDS.844 or B2R09.fsa_assembly.RAST.CDS.891 or B2R09.fsa_assembly.RAST.CDS.841 or B2R09.fsa_assembly.RAST.CDS.889 or B2R09.fsa_assembly.RAST.CDS.890 or B2R09.fsa_assembly.RAST.CDS.888 or B2R09.fsa_assembly.RAST.CDS.843)

223. TRANS RXNAVI 26732cebrachyexpCPD 3609
   ATP [cytosol_0] + H2O [cytosol_0] + Maltose [extracellular space] => H plus [cytosol_0] + ADP [cytosol_0] + Phosphate [cytosol_0] + Maltose [cytosol_0]
   Note: PROTEIN_ASSOCIATION:(B2R09.fsa_assembly.RAST.CDS.1897 or (B2R09.fsa_assembly.RAST.CDS.2759 or B2R09.fsa_assembly.RAST.CDS.1640) or (B2R09.fsa_assembly.RAST.CDS.2760 or B2R09.fsa_assembly.RAST.CDS.1774 or B2R09.fsa_assembly.RAST.CDS.1639))

224. ATP phosphohydrolase polar amino acid importing
   ATP [cytosol_0] + H2O [cytosol_0] + L Glutamate [extracellular space] => H plus [cytosol_0] + ADP [cytosol_0] + Phosphate [cytosol_0] + L Glutamate [cytosol_0]
   Note: PROTEIN_ASSOCIATION:(B2R09.fsa_assembly.RAST.CDS.842 or B2R09.fsa_assembly.RAST.CDS.844 or B2R09.fsa_assembly.RAST.CDS.891 or B2R09.fsa_assembly.RAST.CDS.841 or B2R09.fsa_assembly.RAST.CDS.889 or B2R09.fsa_assembly.RAST.CDS.890 or B2R09.fsa_assembly.RAST.CDS.888 or B2R09.fsa_assembly.RAST.CDS.843)

225. Glycine betaine transport via ABC system
   ATP [cytosol_0] + H2O [cytosol_0] + BET [extracellular space] => H plus [cytosol_0] + ADP [cytosol_0] + Phosphate [cytosol_0] + BET [cytosol_0]
   Note: PROTEIN_ASSOCIATION:(((B2R09.fsa_assembly.RAST.CDS.3393 or B2R09.fsa_assembly.RAST.CDS.2737 or B2R09.fsa_assembly.RAST.CDS.2630) and (B2R09.fsa_assembly.RAST.CDS.2631 or B2R09.fsa_assembly.RAST.CDS.2738 or B2R09.fsa_assembly.RAST.CDS.3392) and (B2R09.fsa_assembly.RAST.CDS.3394 or B2R09.fsa_assembly.RAST.CDS.2629 or B2R09.fsa_assembly.RAST.CDS.2736)) or (B2R09.fsa_assembly.RAST.CDS.3393 or B2R09.fsa_assembly.RAST.CDS.2737 or B2R09.fsa_assembly.RAST.CDS.2630) or B2R09.fsa_assembly.RAST.CDS.1740 or B2R09.fsa_assembly.RAST.CDS.2189 or (B2R09.fsa_assembly.RAST.CDS.2753 or B2R09.fsa_assembly.RAST.CD

226. Gly Try ABC transporters
   ATP [cytosol_0] + H2O [cytosol_0] + Gly Tyr [extracellular space] => H plus [cytosol_0] + ADP [cytosol_0] + Phosphate [cytosol_0] + Gly Tyr [cytosol_0]
   Note: PROTEIN_ASSOCIATION:B2R09.fsa_assembly.RAST.CDS.2966

227. ATP phosphohydrolase ferric ion transporting
   ATP [cytosol_0] + H2O [cytosol_0] + fe3 [extracellular space] => H plus [cytosol_0] + ADP [cytosol_0] + Phosphate [cytosol_0] + fe3 [cytosol_0]
   Note: PROTEIN_ASSOCIATION:B2R09.fsa_assembly.RAST.CDS.2828

228. RXNBWI 115367ce
   ATP [cytosol_0] + H2O [cytosol_0] + Co2 plus [extracellular space] => H plus [cytosol_0] + ADP [cytosol_0] + Phosphate [cytosol_0] + Co2 plus [cytosol_0]
   Note: PROTEIN_ASSOCIATION:(B2R09.fsa_assembly.RAST.CDS.1868 or B2R09.fsa_assembly.RAST.CDS.1867 or B2R09.fsa_assembly.RAST.CDS.1866)

229. nonpolar amino acid transporting ATPase
   ATP [cytosol_0] + H2O [cytosol_0] + L Proline [extracellular space] => H plus [cytosol_0] + ADP [cytosol_0] + Phosphate [cytosol_0] + L Proline [cytosol_0]
   Note: PROTEIN_ASSOCIATION:(B2R09.fsa_assembly.RAST.CDS.1740 or B2R09.fsa_assembly.RAST.CDS.2189 or (B2R09.fsa_assembly.RAST.CDS.2753 or B2R09.fsa_assembly.RAST.CDS.1741) or B2R09.fsa_assembly.RAST.CDS.2752 or B2R09.fsa_assembly.RAST.CDS.2754)

230. phosphonate transporting ATPase
   ATP [cytosol_0] + H2O [cytosol_0] + Phosphonate [extracellular space] => H plus [cytosol_0] + ADP [cytosol_0] + Phosphate [cytosol_0] + Phosphonate [cytosol_0]
   Note: PROTEIN_ASSOCIATION:(B2R09.fsa_assembly.RAST.CDS.1032 or B2R09.fsa_assembly.RAST.CDS.1031 or B2R09.fsa_assembly.RAST.CDS.1034 or B2R09.fsa_assembly.RAST.CDS.1033)

231. cobalt Co plus 2 transport via diffusion extracellular to periplasm
   Co2 plus [cytosol_0] <=> Co2 plus [extracellular space]
   Note: PROTEIN_ASSOCIATION:B2R09.fsa_assembly.RAST.CDS.3208

232. arsenobetaine transport in via ABC system
   ATP [cytosol_0] + H2O [cytosol_0] + ARSENOBETAINE [extracellular space] => H plus [cytosol_0] + ADP [cytosol_0] + Phosphate [cytosol_0] + ARSENOBETAINE [cytosol_0]
   Note: PROTEIN_ASSOCIATION:((B2R09.fsa_assembly.RAST.CDS.3394 or B2R09.fsa_assembly.RAST.CDS.2629 or B2R09.fsa_assembly.RAST.CDS.2736) and (B2R09.fsa_assembly.RAST.CDS.3393 or B2R09.fsa_assembly.RAST.CDS.2737 or B2R09.fsa_assembly.RAST.CDS.2630) and (B2R09.fsa_assembly.RAST.CDS.2631 or B2R09.fsa_assembly.RAST.CDS.3392 or B2R09.fsa_assembly.RAST.CDS.2738))

233. Mercury Hg plus 2 ABC transporter periplasm
   ATP [cytosol_0] + H2O [cytosol_0] + Hg2 plus [cytosol_0] => H plus [cytosol_0] + ADP [cytosol_0] + Phosphate [cytosol_0] + Hg2 plus [extracellular space]
   Note: PROTEIN_ASSOCIATION:B2R09.fsa_assembly.RAST.CDS.623

234. oligopeptide transporting ATPase
   ATP [cytosol_0] + H2O [cytosol_0] + Ala Leu [extracellular space] => H plus [cytosol_0] + ADP [cytosol_0] + Phosphate [cytosol_0] + Ala Leu [cytosol_0]
   Note: PROTEIN_ASSOCIATION:B2R09.fsa_assembly.RAST.CDS.2966

235. oligopeptide transporting ATPase
   ATP [cytosol_0] + H2O [cytosol_0] + gly asp L [extracellular space] => H plus [cytosol_0] + ADP [cytosol_0] + Phosphate [cytosol_0] + gly asp L [cytosol_0]
   Note: PROTEIN_ASSOCIATION:B2R09.fsa_assembly.RAST.CDS.2966

236. ATP phosphohydrolase polar amino acid importing
   ATP [cytosol_0] + H2O [cytosol_0] + L Arginine [extracellular space] => H plus [cytosol_0] + ADP [cytosol_0] + Phosphate [cytosol_0] + L Arginine [cytosol_0]
   Note: PROTEIN_ASSOCIATION:B2R09.fsa_assembly.RAST.CDS.2772

237. Crotono betaine ABC transport
   ATP [cytosol_0] + H2O [cytosol_0] + crotonobetaine [extracellular space] => H plus [cytosol_0] + ADP [cytosol_0] + Phosphate [cytosol_0] + crotonobetaine [cytosol_0]
   Note: PROTEIN_ASSOCIATION:((B2R09.fsa_assembly.RAST.CDS.2737 or B2R09.fsa_assembly.RAST.CDS.2630 or B2R09.fsa_assembly.RAST.CDS.3393) and (B2R09.fsa_assembly.RAST.CDS.2631 or B2R09.fsa_assembly.RAST.CDS.2738 or B2R09.fsa_assembly.RAST.CDS.3392) and (B2R09.fsa_assembly.RAST.CDS.2629 or B2R09.fsa_assembly.RAST.CDS.2736 or B2R09.fsa_assembly.RAST.CDS.3394))

238. Dipeptide transport via ABC system gly pro L
   ATP [cytosol_0] + H2O [cytosol_0] + gly pro L [extracellular space] => H plus [cytosol_0] + ADP [cytosol_0] + Phosphate [cytosol_0] + gly pro L [cytosol_0]
   Note: PROTEIN_ASSOCIATION:B2R09.fsa_assembly.RAST.CDS.2966

239. maltohexaose transport via ABC system periplasm
   ATP [cytosol_0] + H2O [cytosol_0] + Maltohexaose [extracellular space] => H plus [cytosol_0] + ADP [cytosol_0] + Phosphate [cytosol_0] + Maltohexaose [cytosol_0]
   Note: PROTEIN_ASSOCIATION:B2R09.fsa_assembly.RAST.CDS.1897

240. Gly Leu ABC transporters
   ATP [cytosol_0] + H2O [cytosol_0] + Gly Leu [extracellular space] => H plus [cytosol_0] + ADP [cytosol_0] + Phosphate [cytosol_0] + Gly Leu [cytosol_0]
   Note: PROTEIN_ASSOCIATION:B2R09.fsa_assembly.RAST.CDS.2966

241. nonpolar amino acid transporting ATPase
   ATP [cytosol_0] + H2O [cytosol_0] + L Isoleucine [extracellular space] => H plus [cytosol_0] + ADP [cytosol_0] + Phosphate [cytosol_0] + L Isoleucine [cytosol_0]
   Note: PROTEIN_ASSOCIATION:(B2R09.fsa_assembly.RAST.CDS.2686 or (B2R09.fsa_assembly.RAST.CDS.982 or B2R09.fsa_assembly.RAST.CDS.2685) or B2R09.fsa_assembly.RAST.CDS.2687 or B2R09.fsa_assembly.RAST.CDS.964 or B2R09.fsa_assembly.RAST.CDS.961 or (B2R09.fsa_assembly.RAST.CDS.866 or B2R09.fsa_assembly.RAST.CDS.984 or B2R09.fsa_assembly.RAST.CDS.867 or B2R09.fsa_assembly.RAST.CDS.879) or (B2R09.fsa_assembly.RAST.CDS.120 or B2R09.fsa_assembly.RAST.CDS.880 or B2R09.fsa_assembly.RAST.CDS.864) or (B2R09.fsa_assembly.RAST.CDS.878 or B2R09.fsa_assembly.RAST.CDS.122 or B2R09.fsa_assembly.RAST.CDS.983) or (B2R09.f

242. Biotin ABC transporter
   ATP [cytosol_0] + H2O [cytosol_0] + BIOT [extracellular space] => H plus [cytosol_0] + ADP [cytosol_0] + Phosphate [cytosol_0] + BIOT [cytosol_0]
   Note: PROTEIN_ASSOCIATION:B2R09.fsa_assembly.RAST.CDS.3299

243. Dipeptide transport via ABC system gly glu
   ATP [cytosol_0] + H2O [cytosol_0] + gly glu L [extracellular space] => H plus [cytosol_0] + ADP [cytosol_0] + Phosphate [cytosol_0] + gly glu L [cytosol_0]
   Note: PROTEIN_ASSOCIATION:B2R09.fsa_assembly.RAST.CDS.2966

244. oligopeptide transporting ATPase
   ATP [cytosol_0] + H2O [cytosol_0] + Ala Gln [extracellular space] => H plus [cytosol_0] + ADP [cytosol_0] + Phosphate [cytosol_0] + Ala Gln [cytosol_0]
   Note: PROTEIN_ASSOCIATION:B2R09.fsa_assembly.RAST.CDS.2966

245. ATP phosphohydrolase polar amino acid importing
   ATP [cytosol_0] + H2O [cytosol_0] + L Glutamine [extracellular space] => H plus [cytosol_0] + ADP [cytosol_0] + Phosphate [cytosol_0] + L Glutamine [cytosol_0]
   Note: PROTEIN_ASSOCIATION:(B2R09.fsa_assembly.RAST.CDS.842 or B2R09.fsa_assembly.RAST.CDS.844 or B2R09.fsa_assembly.RAST.CDS.1323 or B2R09.fsa_assembly.RAST.CDS.841 or B2R09.fsa_assembly.RAST.CDS.843)

246. Dipeptide transport via ABC system met ala
   ATP [cytosol_0] + H2O [cytosol_0] + met L ala L [extracellular space] => H plus [cytosol_0] + ADP [cytosol_0] + Phosphate [cytosol_0] + met L ala L [cytosol_0]
   Note: PROTEIN_ASSOCIATION:B2R09.fsa_assembly.RAST.CDS.2966

247. nonpolar amino acid transporting ATPase
   ATP [cytosol_0] + H2O [cytosol_0] + L Valine [extracellular space] => H plus [cytosol_0] + ADP [cytosol_0] + Phosphate [cytosol_0] + L Valine [cytosol_0]
   Note: PROTEIN_ASSOCIATION:(B2R09.fsa_assembly.RAST.CDS.2686 or (B2R09.fsa_assembly.RAST.CDS.982 or B2R09.fsa_assembly.RAST.CDS.2685) or B2R09.fsa_assembly.RAST.CDS.2687 or B2R09.fsa_assembly.RAST.CDS.964 or B2R09.fsa_assembly.RAST.CDS.961 or (B2R09.fsa_assembly.RAST.CDS.879 or B2R09.fsa_assembly.RAST.CDS.867 or B2R09.fsa_assembly.RAST.CDS.984 or B2R09.fsa_assembly.RAST.CDS.866) or (B2R09.fsa_assembly.RAST.CDS.864 or B2R09.fsa_assembly.RAST.CDS.120 or B2R09.fsa_assembly.RAST.CDS.880) or (B2R09.fsa_assembly.RAST.CDS.878 or B2R09.fsa_assembly.RAST.CDS.122 or B2R09.fsa_assembly.RAST.CDS.983) or (B2R09.f

248. Dipeptide transport via ABC system gly asn
   ATP [cytosol_0] + H2O [cytosol_0] + gly asn L [extracellular space] => H plus [cytosol_0] + ADP [cytosol_0] + Phosphate [cytosol_0] + gly asn L [cytosol_0]
   Note: PROTEIN_ASSOCIATION:B2R09.fsa_assembly.RAST.CDS.2966

249. Methanol diffusion
   Methanol [extracellular space] <=> Methanol [cytosol_0]
   Note: PROTEIN_ASSOCIATION:Unknown

250. oligopeptide transporting ATPase
   ATP [cytosol_0] + H2O [cytosol_0] + Ala His [extracellular space] => H plus [cytosol_0] + ADP [cytosol_0] + Phosphate [cytosol_0] + Ala His [cytosol_0]
   Note: PROTEIN_ASSOCIATION:B2R09.fsa_assembly.RAST.CDS.2966

251. thiamine transport via ABC system
   ATP [cytosol_0] + H2O [cytosol_0] + Thiamin [extracellular space] => H plus [cytosol_0] + ADP [cytosol_0] + Phosphate [cytosol_0] + Thiamin [cytosol_0]
   Note: PROTEIN_ASSOCIATION:(B2R09.fsa_assembly.RAST.CDS.407 and B2R09.fsa_assembly.RAST.CDS.406 and B2R09.fsa_assembly.RAST.CDS.408)

252. tungstate transport via ABC system periplasm
   ATP [cytosol_0] + H2O [cytosol_0] + tungstate [extracellular space] => H plus [cytosol_0] + ADP [cytosol_0] + Phosphate [cytosol_0] + tungstate [cytosol_0]
   Note: PROTEIN_ASSOCIATION:(B2R09.fsa_assembly.RAST.CDS.765 or B2R09.fsa_assembly.RAST.CDS.766 or B2R09.fsa_assembly.RAST.CDS.764)

253. D alanyl D alanine DalaDala transport via ABC system periplasm
   ATP [cytosol_0] + H2O [cytosol_0] + Ala [extracellular space] => H plus [cytosol_0] + ADP [cytosol_0] + Phosphate [cytosol_0] + Ala [cytosol_0]
   Note: PROTEIN_ASSOCIATION:(B2R09.fsa_assembly.RAST.CDS.489 or B2R09.fsa_assembly.RAST.CDS.106)

254. Nicotinate transport Plasma membrane
   Niacin [extracellular space] <=> Niacin [cytosol_0]
   Note: PROTEIN_ASSOCIATION:Unknown

255. Pyridoxal transport
   Pyridoxal [extracellular space] <=> Pyridoxal [cytosol_0]
   Note: PROTEIN_ASSOCIATION:Unknown

256. 1 2 diacylglycerol transport via flipping periplasm to cytoplasm n C18 0
   1 2 Diacyl sn glycerol dioctadecanoyl [extracellular space] => 1 2 Diacyl sn glycerol dioctadecanoyl [cytosol_0]
   Note: PROTEIN_ASSOCIATION:Unknown

257. TRANS RXNAVI 26378cebrachyexpTTP
   TTP [extracellular space] => TTP [cytosol_0]
   Note: PROTEIN_ASSOCIATION:Unknown

258. Copper transporting ATPase
   ATP [cytosol_0] + H2O [cytosol_0] + Cu2 plus [cytosol_0] => H plus [cytosol_0] + ADP [cytosol_0] + Phosphate [cytosol_0] + Cu2 plus [extracellular space]
   Note: PROTEIN_ASSOCIATION:(3B05.fsa_assembly.RAST.CDS.1568 or 3B05.fsa_assembly.RAST.CDS.2338)

259. Copper transport via ABC system
   ATP [cytosol_0] + H2O [cytosol_0] + Cu2 plus [extracellular space] => H plus [cytosol_0] + ADP [cytosol_0] + Phosphate [cytosol_0] + Cu2 plus [cytosol_0]
   Note: PROTEIN_ASSOCIATION:(3B05.fsa_assembly.RAST.CDS.2338 or 3B05.fsa_assembly.RAST.CDS.1568)

260. Mg2 plus importing ATPase
   ATP [cytosol_0] + H2O [cytosol_0] + Mg [extracellular space] => H plus [cytosol_0] + ADP [cytosol_0] + Phosphate [cytosol_0] + Mg [cytosol_0]
   Note: PROTEIN_ASSOCIATION:Unknown

261. TRANS RXN 141ce
   Mg [cytosol_0] <=> Mg [extracellular space]
   Note: PROTEIN_ASSOCIATION:3B05.fsa_assembly.RAST.CDS.823

262. Copper transporting ATPase
   ATP [cytosol_0] + H2O [cytosol_0] + Cu2 plus [cytosol_0] => H plus [cytosol_0] + ADP [cytosol_0] + Phosphate [cytosol_0] + Cu2 plus [extracellular space]
   Note: PROTEIN_ASSOCIATION:(B2R09.fsa_assembly.RAST.CDS.2683 or B2R09.fsa_assembly.RAST.CDS.623)

263. Copper transport via ABC system
   ATP [cytosol_0] + H2O [cytosol_0] + Cu2 plus [extracellular space] => H plus [cytosol_0] + ADP [cytosol_0] + Phosphate [cytosol_0] + Cu2 plus [cytosol_0]
   Note: PROTEIN_ASSOCIATION:(B2R09.fsa_assembly.RAST.CDS.2683 or B2R09.fsa_assembly.RAST.CDS.623)

264. Mg2 plus importing ATPase
   ATP [cytosol_0] + H2O [cytosol_0] + Mg [extracellular space] => H plus [cytosol_0] + ADP [cytosol_0] + Phosphate [cytosol_0] + Mg [cytosol_0]
   Note: PROTEIN_ASSOCIATION:Unknown

265. TRANS RXN 141ce
   Mg [cytosol_0] <=> Mg [extracellular space]
   Note: PROTEIN_ASSOCIATION:B2R09.fsa_assembly.RAST.CDS.3208